Pseudomonas putida KT2440 (brsynth/rptools): metacyc:pyruvate fermentation to acetate II
Organism: Pseudomonas putida KT2440
3 reactions and 5 genes.

reaction | equation | compartment | EC | gene rule | PMID
R3E60B554 | acetate + ATP ⇌ acetyl phosphate + ADP | cytoplasm | 2.7.2.1, 2.7.2.15 | - | -
REA1C9317 | CoA + acetyl phosphate ⇌ acetyl-CoA + phosphate | cytoplasm | 2.3.1.8 | PTA_PSEPK | -
RE3ABD960 | CoA + pyruvate + NAD(+) → NADH + CO2 + acetyl-CoA | cytoplasm | 1.2.1.51, 1.2.4.1, 1.8.1.4, 2.3.1.12 | (Q88C17_PSEPK and Q88QZ5_PSEPK and Q88QZ6_PSEPK) or (Q88FB1_PSEPK and Q88QZ5_PSEPK and Q88QZ6_PSEPK) | -